One subsystem of AGORA2 Escherichia coli O157 H7 str 1125, a genome-scale metabolic model of Escherichia coli O157 H7 str 1125, version 2.01: 14 reactions and 14 genes.

1. 4-amino-5-hydroxymethyl-2-methylpyrimidine synthetase
   5-amino-1-(5-phospho-D-ribosyl)imidazole + Water → 4-Amino-5-hydroxymethyl-2-methylpyrimidine + glycolaldehyde + 0.5 O2 + hydrogenphosphate  (cytosol)
   Genes: ECF_RS24440

2. hydroxymethylpyrimidine kinase (ATP), EC 2.7.1.49
   4-Amino-5-hydroxymethyl-2-methylpyrimidine + ATP → 4-Amino-2-methyl-5-phosphomethylpyrimidine + ADP + proton  (cytosol)
   Genes: ECF_RS24155

3. phosphomethylpyrimidine kinase, EC 2.7.4.7
   4-Amino-2-methyl-5-phosphomethylpyrimidine + ATP → 2-Methyl-4-amino-5-hydroxymethylpyrimidine diphosphate + ADP  (cytosol)
   Genes: 997825.3.191_18.peg

4. thiamine-phosphate diphosphorylase, EC 2.5.1.3
   2-Methyl-4-amino-5-hydroxymethylpyrimidine diphosphate + 4-Methyl-5-(2-phosphoethyl)-thiazole + proton → Diphosphate + Thiamin monophosphate  (cytosol)
   Genes: ECF_RS24435

5. Thiamin Phosphatase, EC 3.1.3.1, 3.1.3.100, 3.1.3.2
   Water + Thiamin monophosphate → hydrogenphosphate + Thiamin  (cytosol)

6. thiamine kinase, EC 2.7.1.89
   ATP + Thiamin → ADP + proton + Thiamin monophosphate  (cytosol)
   Genes: ECF_RS04080

7. thiamine-phosphate kinase, EC 2.7.4.16
   ATP + Thiamin monophosphate → ADP + Thiamine diphosphate  (cytosol)
   Genes: ECF_RS21100

8. Thiamine-phosphate diphosphorylase
   2-Methyl-4-amino-5-hydroxymethylpyrimidine diphosphate + 4-Methyl-5-[2-(phosphonooxy)ethyl]-1,3-thiazole-2-carboxylate + 2 proton ⇌ Carbon dioxide + Diphosphate + Thiamin monophosphate  (cytosol)
   Genes: 997825.3.131_5.peg

9. 4-amino-2-methyl-5-phosphomethylpyrimidine synthetase
   5-amino-1-(5-phospho-D-ribosyl)imidazole + Water + Nicotinamide adenine dinucleotide → 4-Amino-2-methyl-5-phosphomethylpyrimidine + 2 Formate + 3 proton + Nicotinamide adenine dinucleotide - reduced  (cytosol)

10. 4-amino-2-methyl-5-phosphomethylpyrimidine synthetase
   5-amino-1-(5-phospho-D-ribosyl)imidazole + S-Adenosyl-L-methionine → 4-Amino-2-methyl-5-phosphomethylpyrimidine + carbon monoxide + 5-Deoxyadenosine + Formate + 2 proton + L-methionine  (cytosol)
   Genes: 997825.3.130_16.peg

11. hydroxyethylthiazole kinase, EC 2.7.1.50
   4-Methyl-5-(2-hydroxyethyl)-thiazole + ATP → 4-Methyl-5-(2-phosphoethyl)-thiazole + ADP + proton  (cytosol)
   Genes: ECF_RS24160

12. tRNA uracil 4-sulfurtransferase
   Adenylyl-[ThiS protein] + S-sulfanylcysteine-[IscS protein] + Nicotinamide adenine dinucleotide phosphate - reduced ⇌ AMP + HS-[IscS protein] + Nicotinamide adenine dinucleotide phosphate + Thiocarboxy-[ThiS protein]  (cytosol)
   Genes: 997825.3.865_15.peg

13. Thiazole synthase
   1-deoxy-D-xylulose 5-phosphate + Iminoglycine + Thiocarboxy-[ThiS protein] ⇌ 2-[(2R,5Z)-2-Carboxy-4-methylthiazol-5(2H)-ylidene]ethyl phosphate + 2 Water + proton + [ThiS protein]  (cytosol)
   Genes: 997825.3.134.peg

14. thiazole phosphate synthesis
   ATP + L-cysteine + 1-deoxy-D-xylulose 5-phosphate + L-tyrosine → 4-Hydroxy-benzyl alcohol + 4-Methyl-5-(2-phosphoethyl)-thiazole + L-alanine + AMP + Carbon dioxide + Water + proton + Diphosphate  (cytosol)
   Genes: ECF_RS24425 and unknown genes and ECF_RS24420 and ECF_RS24430

Subsystem: Thiamine metabolism